One subsystem of Gut microbiome atlas model msp_1335, a genome-scale metabolic model of Anaeromassilibacillus sp. An172 (metagenomic species pangenome msp_1335): 23 reactions.
The model file names no subsystems; reactions are grouped by the subsystem or pathway that their identifiers have in BiGG, VMH, KEGG or MetaCyc, so a group may be only a fragment of its pathway.

reaction | equation | compartment | EC | gene rule | PMID
Hexosaminidase | H2O + Chitobiose => 2 N-Acetyl-D-glucosamine | cytosol | 3.2.1.52 | - | -
Protein-N(pai)-phosphohistidine:sugar N(pai)-phosphotransferase | H+ + N-Acetyl-D-glucosamine + Protein N-pros-phosphohistidine => N-Acetyl-D-glucosamine 6-phosphate + Protein histidine | cytosol | 2.7.1.69 | - | -
N-Acetyl-D-glucosamine-6-phosphate amidohydrolase | H2O + N-Acetyl-D-glucosamine 6-phosphate => Acetate + D-Glucosamine phosphate | cytosol | 3.5.1.25 | - | -
D-Glucosamine-6-phosphate ketol-isomerase(deaminating) | H2O + D-Glucosamine phosphate <=> NH3 + D-fructose-6-phosphate | cytosol | 3.5.99.6 | - | -
D-Glucosamine 1-phosphate 1,6-phosphomutase | D-Glucosamine1-phosphate <=> D-Glucosamine phosphate | cytosol | 5.4.2.10, 5.4.2.2 | - | -
N-Acetyl-D-glucosamine 6-phosphate 2-epimerase | N-Acetyl-D-glucosamine 6-phosphate <=> N-Acetylmannosamine 6-phosphate | cytosol | 5.1.3.9 | - | -
N-Acetylneuraminate 9-phosphate pyruvate-lyase | H2O + Phosphoenolpyruvate + N-Acetylmannosamine 6-phosphate => Phosphate + H+ + N-Acetylneuraminate 9-phosphate | cytosol | 2.5.1.56, 2.5.1.57 | - | -
Protein-N(pai)-phosphohistidine:sugar N(pai)-phosphotransferase | N-Acetylmuramate + Protein N-pros-phosphohistidine <=> Protein histidine + MurNAc 6-phosphate | cytosol | 2.7.1.69 | - | -
CDP-4-dehydro-3,6-dideoxy-D-glucose:NAD+ 3-oxydoreductase | NADH + H+ + CDP-4-dehydro-6-deoxy-D-glucose => H2O + NAD + CDP-4-dehydro-3,6-dideoxy-D-glucose | cytosol | 1.17.1.1 | - | -
CDP-4-dehydro-3,6-dideoxy-D-glucose:NADP+ 3-oxydoreductase | NADPH + H+ + CDP-4-dehydro-6-deoxy-D-glucose => H2O + NADP + CDP-4-dehydro-3,6-dideoxy-D-glucose | cytosol | 1.17.1.1 | - | -
Acetyl-CoA:D-glucosamine-1-phosphate N-acetyltransferase | Acetyl-CoA + D-Glucosamine1-phosphate => CoA + H+ + N-Acetyl-D-glucosamine1-phosphate | cytosol | 2.3.1.157, 2.3.1.4 | - | -
UTP:N-acetyl-alpha-D-glucosamine-1-phosphate uridylyltransferase | UTP + N-Acetyl-D-glucosamine1-phosphate <=> PPi + UDP-N-acetylglucosamine | cytosol | 2.7.7.23 | - | -
UDP-N-acetyl-D-glucosamine 2-epimerase | UDP-N-acetylglucosamine <=> UDP-N-acetyl-D-mannosamine | cytosol | 5.1.3.14 | - | -
rxn01953 | H2O + UDP-N-acetyl-D-mannosamine => UDP + N-Acetyl-D-mannosamine | cytosol | 3.1.4.-, 5.1.3.14 | - | -
N-Acetylneuraminate pyruvate-lyase (pyruvate-phosphorylating) | H2O + Phosphoenolpyruvate + N-Acetyl-D-mannosamine => Phosphate + H+ + Neu5Ac | cytosol | 2.5.1.56, 4.1.3.19 | - | -
N-Acetylneuraminate pyruvate-lyase | Neu5Ac <=> Pyruvate + N-Acetyl-D-mannosamine | cytosol | 4.1.3.3 | - | -
UDP-N-acetyl-D-mannosamine:NAD+ 1-oxidoreductase | H2O + 2 NAD + UDP-N-acetyl-D-mannosamine => 2 NADH + 3 H+ + UDP-N-acetyl-D-mannosaminouronate | cytosol | 1.1.1.- | - | -
Phosphoenolpyruvate:UDP-N-acetyl-D-glucosamine | UDP-N-acetylglucosamine + Phosphoenolpyruvate <=> Phosphate + H+ + UDP-N-acetylglucosamine enolpyruvate | cytosol | 2.5.1.7 | - | -
UDP-N-acetylmuramate:NADP+ oxidoreductase | NADH + H+ + UDP-N-acetylglucosamine enolpyruvate => NAD + UDP-MurNAc | cytosol | 1.1.1.158 | - | -
UDP-N-acetylmuramate:NADP+ oxidoreductase | NADPH + H+ + UDP-N-acetylglucosamine enolpyruvate => NADP + UDP-MurNAc | cytosol | 1.1.1.158 | - | -
rxn04703 | H2O + 2 NAD + UDP-N-acetyl-D-galactosamine => 2 NADH + 3 H+ + UDP-N-acetyl-D-galactosaminuronic acid | cytosol | 1.1.1.- | - | -
UTP:aldose-1-phosphate nucleotidyltransferase | UTP + beta-L-Arabinose 1-phosphate <=> PPi + UDP-L-arabinose | cytosol | 2.7.7.37 | - | -
rxn07474 | 2-Oxoglutarate + UDP-L-Ara4N => L-Glutamate + UDP-L-Ara4O | cytosol | 2.6.1.- | - | -

Subsystem: Amino sugar and nucleotide sugar metabolism